Pathway: Metabolic pathways - Clostridium sp. SY8519 (part 1 of 5)
KEGG pathway cls01100
Organism: Clostridium sp. SY8519 (Prokaryotes > Bacteria > Clostridia > Clostridium)
Derived from the reference map by orthology, which does not show that the pathway is active here.
Only part of this genome's gene assignments is listed here.
Class: Pathway map

Fatty acid biosynthesis, elongation (module M00083, complete in this genome)
1) Acetyl-[acyl-carrier protein] + Malonyl-[acyl-carrier protein] <=> Acetoacetyl-[acp]. Acetyl-[acyl-carrier protein] + Malonyl-[acyl-carrier protein] <=> Acetoacetyl-[acp] + CO2 + Acyl-carrier protein (R04355, EC 2.3.1.179). Catalysed by 3-oxoacyl-[acyl-carrier-protein] synthase II: FabB (CXIVA_03540).
2) Acetoacetyl-[acp] <=> (3R)-3-Hydroxybutanoyl-[acyl-carrier protein]. (3R)-3-Hydroxybutanoyl-[acyl-carrier protein] + NADP+ <=> Acetoacetyl-[acp] + NADPH + H+ (R04533, EC 1.1.1.100). Catalysed by 3-oxoacyl-[acyl-carrier protein] reductase: CXIVA_03550.
3) (3R)-3-Hydroxybutanoyl-[acyl-carrier protein] <=> But-2-enoyl-[acyl-carrier protein]. (3R)-3-Hydroxybutanoyl-[acyl-carrier protein] <=> But-2-enoyl-[acyl-carrier protein] + H2O (R04428, EC 4.2.1.59). Catalysed by 3-hydroxyacyl-[acyl-carrier-protein] dehydratase: CXIVA_03530.
4) But-2-enoyl-[acyl-carrier protein] <=> Butyryl-[acp]. Butyryl-[acp] + NAD+ <=> But-2-enoyl-[acyl-carrier protein] + NADH + H+ (R04429, EC 1.3.1.9). Catalysed by enoyl-[acyl-carrier protein] reductase II: CXIVA_01410, CXIVA_03570.
5) Butyryl-[acp] + Malonyl-[acyl-carrier protein] <=> 3-Oxohexanoyl-[acp]. Butyryl-[acp] + Malonyl-[acyl-carrier protein] <=> 3-Oxohexanoyl-[acp] + CO2 + Acyl-carrier protein (R04952, EC 2.3.1.179). Catalysed by 3-oxoacyl-[acyl-carrier-protein] synthase II: FabB.
6) 3-Oxohexanoyl-[acp] <=> (3R)-3-Hydroxyhexanoyl-[acyl-carrier protein]. (3R)-3-Hydroxyhexanoyl-[acyl-carrier protein] + NADP+ <=> 3-Oxohexanoyl-[acp] + NADPH + H+ (R04953, EC 1.1.1.100). Catalysed by 3-oxoacyl-[acyl-carrier protein] reductase: CXIVA_03550.
7) (3R)-3-Hydroxyhexanoyl-[acyl-carrier protein] <=> trans-Hex-2-enoyl-[acp]. (3R)-3-Hydroxyhexanoyl-[acyl-carrier protein] <=> trans-Hex-2-enoyl-[acp] + H2O (R04954, EC 4.2.1.59). Catalysed by 3-hydroxyacyl-[acyl-carrier-protein] dehydratase: CXIVA_03530.
8) trans-Hex-2-enoyl-[acp] <=> Hexanoyl-[acp]. Hexanoyl-[acp] + NAD+ <=> trans-Hex-2-enoyl-[acp] + NADH + H+ (R04955, EC 1.3.1.9). Catalysed by enoyl-[acyl-carrier protein] reductase II: CXIVA_01410, CXIVA_03570.
9) Hexanoyl-[acp] + Malonyl-[acyl-carrier protein] <=> 3-Oxooctanoyl-[acp]. Hexanoyl-[acp] + Malonyl-[acyl-carrier protein] <=> 3-Oxooctanoyl-[acp] + CO2 + Acyl-carrier protein (R04957, EC 2.3.1.179). Catalysed by 3-oxoacyl-[acyl-carrier-protein] synthase II: FabB.
10) 3-Oxooctanoyl-[acp] <=> (3R)-3-Hydroxyoctanoyl-[acyl-carrier protein]. (3R)-3-Hydroxyoctanoyl-[acyl-carrier protein] + NADP+ <=> 3-Oxooctanoyl-[acp] + NADPH + H+ (R04536, EC 1.1.1.100). Catalysed by 3-oxoacyl-[acyl-carrier protein] reductase: CXIVA_03550.
11) (3R)-3-Hydroxyoctanoyl-[acyl-carrier protein] <=> trans-Oct-2-enoyl-[acp]. (3R)-3-Hydroxyoctanoyl-[acyl-carrier protein] <=> trans-Oct-2-enoyl-[acp] + H2O (R04537, EC 4.2.1.59). Catalysed by 3-hydroxyacyl-[acyl-carrier-protein] dehydratase: CXIVA_03530.
12) trans-Oct-2-enoyl-[acp] <=> Octanoyl-[acp]. Octanoyl-[acp] + NAD+ <=> trans-Oct-2-enoyl-[acp] + NADH + H+ (R04958, EC 1.3.1.9). Catalysed by enoyl-[acyl-carrier protein] reductase II: CXIVA_01410, CXIVA_03570.
13) Octanoyl-[acp] + Malonyl-[acyl-carrier protein] <=> 3-Oxodecanoyl-[acp]. Octanoyl-[acp] + Malonyl-[acyl-carrier protein] <=> 3-Oxodecanoyl-[acp] + CO2 + Acyl-carrier protein (R04960, EC 2.3.1.179). Catalysed by 3-oxoacyl-[acyl-carrier-protein] synthase II: FabB.
14) 3-Oxodecanoyl-[acp] <=> (3R)-3-Hydroxydecanoyl-[acyl-carrier protein]. (3R)-3-Hydroxydecanoyl-[acyl-carrier protein] + NADP+ <=> 3-Oxodecanoyl-[acp] + NADPH (R04534, EC 1.1.1.100). Catalysed by 3-oxoacyl-[acyl-carrier protein] reductase: CXIVA_03550.
15) (3R)-3-Hydroxydecanoyl-[acyl-carrier protein] <=> trans-Dec-2-enoyl-[acp]. (3R)-3-Hydroxydecanoyl-[acyl-carrier protein] <=> trans-Dec-2-enoyl-[acp] + H2O (R04535, EC 4.2.1.59). Catalysed by 3-hydroxyacyl-[acyl-carrier-protein] dehydratase: CXIVA_03530.
16) trans-Dec-2-enoyl-[acp] <=> Decanoyl-[acp]. Decanoyl-[acp] + NAD+ <=> trans-Dec-2-enoyl-[acp] + NADH + H+ (R04961, EC 1.3.1.9). Catalysed by enoyl-[acyl-carrier protein] reductase II: CXIVA_01410, CXIVA_03570.
17) Decanoyl-[acp] + Malonyl-[acyl-carrier protein] <=> 3-Oxododecanoyl-[acp]. Decanoyl-[acp] + Malonyl-[acyl-carrier protein] <=> 3-Oxododecanoyl-[acp] + CO2 + Acyl-carrier protein (R04963, EC 2.3.1.179). Catalysed by 3-oxoacyl-[acyl-carrier-protein] synthase II: FabB.
18) 3-Oxododecanoyl-[acp] <=> (3R)-3-Hydroxydodecanoyl-[acyl-carrier protein]. (3R)-3-Hydroxydodecanoyl-[acyl-carrier protein] + NADP+ <=> 3-Oxododecanoyl-[acp] + NADPH + H+ (R04964, EC 1.1.1.100). Catalysed by 3-oxoacyl-[acyl-carrier protein] reductase: CXIVA_03550.
19) (3R)-3-Hydroxydodecanoyl-[acyl-carrier protein] <=> trans-Dodec-2-enoyl-[acp]. (3R)-3-Hydroxydodecanoyl-[acyl-carrier protein] <=> trans-Dodec-2-enoyl-[acp] + H2O (R04965, EC 4.2.1.59). Catalysed by 3-hydroxyacyl-[acyl-carrier-protein] dehydratase: CXIVA_03530.
20) trans-Dodec-2-enoyl-[acp] <=> Dodecanoyl-[acyl-carrier protein]. Dodecanoyl-[acyl-carrier protein] + NAD+ <=> trans-Dodec-2-enoyl-[acp] + NADH + H+ (R04724, EC 1.3.1.9). Catalysed by enoyl-[acyl-carrier protein] reductase II: CXIVA_01410, CXIVA_03570.
21) Dodecanoyl-[acyl-carrier protein] + Malonyl-[acyl-carrier protein] <=> 3-Oxotetradecanoyl-[acp]. Dodecanoyl-[acyl-carrier protein] + Malonyl-[acyl-carrier protein] <=> 3-Oxotetradecanoyl-[acp] + CO2 + Acyl-carrier protein (R04726, EC 2.3.1.179). Catalysed by 3-oxoacyl-[acyl-carrier-protein] synthase II: FabB.
22) 3-Oxotetradecanoyl-[acp] <=> (3R)-3-Hydroxytetradecanoyl-[acyl-carrier protein]. (3R)-3-Hydroxytetradecanoyl-[acyl-carrier protein] + NADP+ <=> 3-Oxotetradecanoyl-[acp] + NADPH + H+ (R04566, EC 1.1.1.100). Catalysed by 3-oxoacyl-[acyl-carrier protein] reductase: CXIVA_03550.
23) (3R)-3-Hydroxytetradecanoyl-[acyl-carrier protein] <=> trans-Tetradec-2-enoyl-[acp]. (3R)-3-Hydroxytetradecanoyl-[acyl-carrier protein] <=> trans-Tetradec-2-enoyl-[acp] + H2O (R04568, EC 4.2.1.59). Catalysed by 3-hydroxyacyl-[acyl-carrier-protein] dehydratase: CXIVA_03530.
24) trans-Tetradec-2-enoyl-[acp] <=> Tetradecanoyl-[acp]. Tetradecanoyl-[acp] + NAD+ <=> trans-Tetradec-2-enoyl-[acp] + NADH + H+ (R04966, EC 1.3.1.9). Catalysed by enoyl-[acyl-carrier protein] reductase II: CXIVA_01410, CXIVA_03570.
25) Tetradecanoyl-[acp] + Malonyl-[acyl-carrier protein] <=> 3-Oxohexadecanoyl-[acp]. Tetradecanoyl-[acp] + Malonyl-[acyl-carrier protein] <=> 3-Oxohexadecanoyl-[acp] + CO2 + Acyl-carrier protein (R04968, EC 2.3.1.179). Catalysed by 3-oxoacyl-[acyl-carrier-protein] synthase II: FabB.
26) 3-Oxohexadecanoyl-[acp] <=> (3R)-3-Hydroxypalmitoyl-[acyl-carrier protein]. (3R)-3-Hydroxypalmitoyl-[acyl-carrier protein] + NADP+ <=> 3-Oxohexadecanoyl-[acp] + NADPH + H+ (R04543, EC 1.1.1.100). Catalysed by 3-oxoacyl-[acyl-carrier protein] reductase: CXIVA_03550.
27) (3R)-3-Hydroxypalmitoyl-[acyl-carrier protein] <=> trans-Hexadec-2-enoyl-[acp]. (3R)-3-Hydroxypalmitoyl-[acyl-carrier protein] <=> trans-Hexadec-2-enoyl-[acp] + H2O (R04544, EC 4.2.1.59). Catalysed by 3-hydroxyacyl-[acyl-carrier-protein] dehydratase: CXIVA_03530.
28) trans-Hexadec-2-enoyl-[acp] <=> Hexadecanoyl-[acp]. Hexadecanoyl-[acp] + NAD+ <=> trans-Hexadec-2-enoyl-[acp] + NADH + H+ (R04969, EC 1.3.1.9). Catalysed by enoyl-[acyl-carrier protein] reductase II: CXIVA_01410, CXIVA_03570.

Valine/isoleucine biosynthesis, pyruvate => valine / 2-oxobutanoate => isoleucine (module M00019, complete in this genome)
1) Pyruvate <=> (S)-2-Acetolactate. (S)-2-Acetolactate + CO2 <=> 2 Pyruvate (R00226, EC 2.2.1.6). Catalysed by acetolactate synthase I/II/III large subunit: CXIVA_16510, CXIVA_21870; acetolactate synthase I/III small subunit: IlvH (CXIVA_16520), CXIVA_24100.
2) (S)-2-Acetolactate <=> 3-Hydroxy-3-methyl-2-oxobutanoic acid (R05071, EC 1.1.1.86). Catalysed by ketol-acid reductoisomerase: IlvC (CXIVA_24090).
3) 3-Hydroxy-3-methyl-2-oxobutanoic acid => (R)-2,3-Dihydroxy-3-methylbutanoate. (R)-2,3-Dihydroxy-3-methylbutanoate + NADP+ <=> 3-Hydroxy-3-methyl-2-oxobutanoic acid + NADPH + H+ (R04440, EC 1.1.1.86). Catalysed by ketol-acid reductoisomerase: IlvC.
* Alternative to steps 2-3: (S)-2-Acetolactate => (R)-2,3-Dihydroxy-3-methylbutanoate. (R)-2,3-Dihydroxy-3-methylbutanoate + NADP+ <=> (S)-2-Acetolactate + NADPH + H+ (R04439, EC 1.1.1.86). Catalysed by ketol-acid reductoisomerase: IlvC.
4) (R)-2,3-Dihydroxy-3-methylbutanoate <=> 3-Methyl-2-oxobutanoic acid. (R)-2,3-Dihydroxy-3-methylbutanoate <=> 3-Methyl-2-oxobutanoic acid + H2O (R04441, EC 4.2.1.9). Catalysed by dihydroxy-acid dehydratase: CXIVA_21860.
5) 3-Methyl-2-oxobutanoic acid <=> L-Valine. L-Valine + 2-Oxoglutarate <=> 3-Methyl-2-oxobutanoic acid + L-Glutamate (R01214, EC 2.6.1.42). Catalysed by branched-chain amino acid aminotransferase: CXIVA_16530.
6) New starting compound: 2-Oxobutanoate <=> (S)-2-Aceto-2-hydroxybutanoate. Pyruvate + 2-Oxobutanoate <=> (S)-2-Aceto-2-hydroxybutanoate + CO2 (R08648, EC 2.2.1.6). Catalysed by acetolactate synthase I/II/III large subunit: CXIVA_16510, CXIVA_21870; acetolactate synthase I/III small subunit: IlvH, CXIVA_24100.
7) (S)-2-Aceto-2-hydroxybutanoate <=> (R)-3-Hydroxy-3-methyl-2-oxopentanoate (R05069, EC 1.1.1.86). Catalysed by ketol-acid reductoisomerase: IlvC.
8) (R)-3-Hydroxy-3-methyl-2-oxopentanoate => (R)-2,3-Dihydroxy-3-methylpentanoate. (R)-2,3-Dihydroxy-3-methylpentanoate + NADP+ <=> (R)-3-Hydroxy-3-methyl-2-oxopentanoate + NADPH + H+ (R05068, EC 1.1.1.86). Catalysed by ketol-acid reductoisomerase: IlvC.
9) (R)-2,3-Dihydroxy-3-methylpentanoate <=> (S)-3-Methyl-2-oxopentanoic acid. (R)-2,3-Dihydroxy-3-methylpentanoate <=> (S)-3-Methyl-2-oxopentanoic acid + H2O (R05070, EC 4.2.1.9). Catalysed by dihydroxy-acid dehydratase: CXIVA_21860.
10) (S)-3-Methyl-2-oxopentanoic acid <=> L-Isoleucine. L-Isoleucine + 2-Oxoglutarate <=> (S)-3-Methyl-2-oxopentanoic acid + L-Glutamate (R02199, EC 2.6.1.42). Catalysed by branched-chain amino acid aminotransferase: CXIVA_16530.

Glycolysis (Embden-Meyerhof pathway), glucose => pyruvate (module M00001, complete in this genome)
1) alpha-D-Glucose <=> alpha-D-Glucose 6-phosphate. ATP + alpha-D-Glucose <=> ADP + alpha-D-Glucose 6-phosphate (R01786, EC 2.7.1.2). Catalysed by glucokinase: CXIVA_04160.
2) alpha-D-Glucose 6-phosphate <=> D-Fructose 6-phosphate (R13199, EC 5.3.1.9). Catalysed by glucose-6-phosphate isomerase: CXIVA_07590.
3) D-Fructose 6-phosphate <=> D-Fructose 1,6-bisphosphate. ATP + D-Fructose 6-phosphate <=> ADP + D-Fructose 1,6-bisphosphate (R00756, EC 2.7.1.11). Catalysed by 6-phosphofructokinase 1: CXIVA_05280.
4) D-Fructose 1,6-bisphosphate <=> Glycerone phosphate + D-Glyceraldehyde 3-phosphate (R01068, EC 4.1.2.13). Catalysed by fructose-bisphosphate aldolase, class II: Fba (CXIVA_15500), Fba (CXIVA_15920).
5) Glycerone phosphate <=> D-Glyceraldehyde 3-phosphate. D-Glyceraldehyde 3-phosphate <=> Glycerone phosphate (R01015, EC 5.3.1.1). Catalysed by triosephosphate isomerase (TIM): CXIVA_24940.
6) D-Glyceraldehyde 3-phosphate <=> 3-Phospho-D-glyceroyl phosphate. D-Glyceraldehyde 3-phosphate + Orthophosphate + NAD+ <=> 3-Phospho-D-glyceroyl phosphate + NADH + H+ (R01061, EC 1.2.1.12). Catalysed by glyceraldehyde 3-phosphate dehydrogenase (phosphorylating): CXIVA_19530, GapA (CXIVA_24970).
7) 3-Phospho-D-glyceroyl phosphate <=> 3-Phospho-D-glycerate. ATP + 3-Phospho-D-glycerate <=> ADP + 3-Phospho-D-glyceroyl phosphate (R01512, EC 2.7.2.3). Catalysed by phosphoglycerate kinase: CXIVA_24950.
8) 3-Phospho-D-glycerate <=> 2-Phospho-D-glycerate. 2-Phospho-D-glycerate <=> 3-Phospho-D-glycerate (R01518, EC 5.4.2.12). Catalysed by 2,3-bisphosphoglycerate-independent phosphoglycerate mutase: CXIVA_24930.
9) 2-Phospho-D-glycerate <=> Phosphoenolpyruvate. 2-Phospho-D-glycerate <=> Phosphoenolpyruvate + H2O (R00658, EC 4.2.1.11). Catalysed by enolase 1/2/3: CXIVA_04670.
10) Phosphoenolpyruvate <=> Pyruvate. ATP + Pyruvate <=> ADP + Phosphoenolpyruvate (R00200, EC 2.7.1.40). Catalysed by pyruvate kinase: CXIVA_13380.

Cobalamin biosynthesis, cobyrinate a,c-diamide => cobalamin (module M00122, complete in this genome)
1) Cob(II)yrinate a,c diamide <=> Adenosyl cobyrinate a,c diamide. 2 ATP + 2 Cob(II)yrinate a,c diamide + [Reduced NADPH---hemoprotein reductase] <=> 2 Triphosphate + 2 Adenosyl cobyrinate a,c diamide + [Oxidized NADPH---hemoprotein reductase] (R12184, EC 2.5.1.17). Catalysed by cob(I)alamin adenosyltransferase: BtuR (CXIVA_05530), BtuR (CXIVA_06610).
2) Adenosyl cobyrinate a,c diamide <=> Adenosyl cobyrinate hexaamide. Adenosyl cobyrinate a,c diamide + 4 L-Glutamine + 4 ATP + 4 H2O <=> Adenosyl cobyrinate hexaamide + 4 L-Glutamate + 4 Orthophosphate + 4 ADP (R05225, EC 6.3.5.10). Catalysed by adenosylcobyric acid synthase: CXIVA_12260.
3) Adenosyl cobyrinate hexaamide <=> Adenosyl cobinamide. ATP + Adenosyl cobyrinate hexaamide + (R)-1-Aminopropan-2-ol <=> ADP + Orthophosphate + Adenosyl cobinamide (R07302, EC 6.3.1.10). Catalysed by adenosylcobinamide-phosphate synthase: CXIVA_12230.
4) Adenosyl cobinamide <=> Adenosyl cobinamide phosphate. Adenosyl cobinamide + ATP <=> Adenosyl cobinamide phosphate + ADP (R05221, EC 2.7.1.156). Catalysed by adenosylcobinamide kinase / adenosylcobinamide-phosphate guanylyltransferase: CXIVA_17390. Alternatively: Adenosyl cobinamide + GTP <=> Adenosyl cobinamide phosphate + GDP (R06558, EC 2.7.1.156). Catalysed by adenosylcobinamide kinase / adenosylcobinamide-phosphate guanylyltransferase: CXIVA_17390.
* Alternative to steps 3-4: Adenosyl cobyrinate hexaamide <=> Adenosyl cobinamide phosphate. Adenosyl cobyrinate hexaamide + D-1-Aminopropan-2-ol O-phosphate + ATP <=> Adenosyl cobinamide phosphate + ADP + Orthophosphate (R06529, EC 6.3.1.10). Catalysed by adenosylcobinamide-phosphate synthase: CXIVA_12230.
5) Adenosyl cobinamide phosphate <=> Adenosine-GDP-cobinamide. Adenosyl cobinamide phosphate + GTP <=> Adenosine-GDP-cobinamide + Diphosphate (R05222, EC 2.7.7.62). Catalysed by adenosylcobinamide kinase / adenosylcobinamide-phosphate guanylyltransferase: CXIVA_17390.
6) New starting compound: Dimethylbenzimidazole <=> N1-(5-Phospho-alpha-D-ribosyl)-5,6-dimethylbenzimidazole. Nicotinate D-ribonucleotide + Dimethylbenzimidazole <=> Nicotinate + N1-(5-Phospho-alpha-D-ribosyl)-5,6-dimethylbenzimidazole + H+ (R04148, EC 2.4.2.21). Catalysed by nicotinate-nucleotide--dimethylbenzimidazole phosphoribosyltransferase: CXIVA_12320.
7) N1-(5-Phospho-alpha-D-ribosyl)-5,6-dimethylbenzimidazole <=> alpha-Ribazole. N1-(5-Phospho-alpha-D-ribosyl)-5,6-dimethylbenzimidazole + H2O <=> alpha-Ribazole + Orthophosphate (R04594, EC 3.1.3.73). Catalysed by alpha-ribazole phosphatase: GpmB (CXIVA_14000).
8) Adenosine-GDP-cobinamide + alpha-Ribazole <=> Cobamide coenzyme. Cobamide coenzyme + GMP <=> Adenosine-GDP-cobinamide + alpha-Ribazole (R05223, EC 2.7.8.26). Catalysed by adenosylcobinamide-GDP ribazoletransferase: CXIVA_17400.

Lysine biosynthesis, DAP aminotransferase pathway, aspartate => lysine (module M00527, complete in this genome)
1) L-Aspartate <=> 4-Phospho-L-aspartate. ATP + L-Aspartate <=> ADP + 4-Phospho-L-aspartate (R00480, EC 2.7.2.4). Catalysed by aspartate kinase: CXIVA_20330.
2) 4-Phospho-L-aspartate <=> L-Aspartate 4-semialdehyde. L-Aspartate 4-semialdehyde + Orthophosphate + NADP+ <=> 4-Phospho-L-aspartate + NADPH + H+ (R02291, EC 1.2.1.11). Catalysed by aspartate-semialdehyde dehydrogenase: CXIVA_24130.
3) L-Aspartate 4-semialdehyde <=> (2S,4S)-4-Hydroxy-2,3,4,5-tetrahydrodipicolinate. L-Aspartate 4-semialdehyde + Pyruvate <=> (2S,4S)-4-Hydroxy-2,3,4,5-tetrahydrodipicolinate + H2O (R10147, EC 4.3.3.7). Catalysed by 4-hydroxy-tetrahydrodipicolinate synthase: CXIVA_05520, CXIVA_20300.
4) (2S,4S)-4-Hydroxy-2,3,4,5-tetrahydrodipicolinate <=> 2,3,4,5-Tetrahydrodipicolinate. 2,3,4,5-Tetrahydrodipicolinate + NAD+ + H2O <=> (2S,4S)-4-Hydroxy-2,3,4,5-tetrahydrodipicolinate + NADH + H+ (R04198, EC 1.17.1.8). Catalysed by 4-hydroxy-tetrahydrodipicolinate reductase: CXIVA_05510. Alternatively: 2,3,4,5-Tetrahydrodipicolinate + NADP+ + H2O <=> (2S,4S)-4-Hydroxy-2,3,4,5-tetrahydrodipicolinate + NADPH + H+ (R04199, EC 1.17.1.8). Catalysed by 4-hydroxy-tetrahydrodipicolinate reductase: CXIVA_05510.
5) 2,3,4,5-Tetrahydrodipicolinate <=> LL-2,6-Diaminoheptanedioate. LL-2,6-Diaminoheptanedioate + 2-Oxoglutarate <=> 2,3,4,5-Tetrahydrodipicolinate + L-Glutamate + H2O (R07613, EC 2.6.1.83). Catalysed by LL-diaminopimelate aminotransferase: AvtA (CXIVA_05550).
6) LL-2,6-Diaminoheptanedioate <=> meso-2,6-Diaminoheptanedioate (R02735, EC 5.1.1.7). Catalysed by diaminopimelate epimerase: DapF (CXIVA_01050).
7) meso-2,6-Diaminoheptanedioate <=> L-Lysine. meso-2,6-Diaminoheptanedioate <=> L-Lysine + CO2 (R00451, EC 4.1.1.20). Catalysed by diaminopimelate decarboxylase: CXIVA_20420.

Gluconeogenesis, oxaloacetate => fructose-6P (module M00003, complete in this genome)
1) Oxaloacetate <=> Phosphoenolpyruvate. ATP + Oxaloacetate <=> ADP + Phosphoenolpyruvate + CO2 (R00341, EC 4.1.1.49). Catalysed by phosphoenolpyruvate carboxykinase (ATP): PckA (CXIVA_07330).
2) Phosphoenolpyruvate <=> 2-Phospho-D-glycerate. Reaction R00658 (CXIVA_04670), as in step 9 of module M00001.
3) 2-Phospho-D-glycerate <=> 3-Phospho-D-glycerate. Reaction R01518 (CXIVA_24930), as in step 8 of module M00001.
4) 3-Phospho-D-glycerate <=> 3-Phospho-D-glyceroyl phosphate. Reaction R01512 (CXIVA_24950), as in step 7 of module M00001.
5) 3-Phospho-D-glyceroyl phosphate <=> D-Glyceraldehyde 3-phosphate. Reaction R01061 (CXIVA_19530, GapA), as in step 6 of module M00001.
6) D-Glyceraldehyde 3-phosphate <=> Glycerone phosphate. Reaction R01015 (CXIVA_24940), as in step 5 of module M00001.
7) Glycerone phosphate + D-Glyceraldehyde 3-phosphate <=> D-Fructose 1,6-bisphosphate. Reaction R01068 (Fba), as in step 4 of module M00001.
8) D-Fructose 1,6-bisphosphate <=> D-Fructose 6-phosphate. D-Fructose 1,6-bisphosphate + H2O <=> D-Fructose 6-phosphate + Orthophosphate (R00762, EC 3.1.3.11). Catalysed by fructose-1,6-bisphosphatase III: CXIVA_05500.

PreQ1 biosynthesis, GTP => 7-Aminomethyl-7-deazaguanine (module M00988, complete in this genome)
1) GTP <=> Formamidopyrimidine nucleoside triphosphate. GTP + H2O <=> Formamidopyrimidine nucleoside triphosphate (R00428, EC 3.5.4.16). Catalysed by GTP cyclohydrolase IA: CXIVA_24410.
2) Formamidopyrimidine nucleoside triphosphate <=> 2,5-Diaminopyrimidine nucleoside triphosphate. Formamidopyrimidine nucleoside triphosphate + H2O <=> 2,5-Diaminopyrimidine nucleoside triphosphate + Formate (R05046, EC 3.5.4.16). Catalysed by GTP cyclohydrolase IA: CXIVA_24410.
3) 2,5-Diaminopyrimidine nucleoside triphosphate <=> 2,5-Diamino-6-(5'-triphosphoryl-3',4'-trihydroxy-2'-oxopentyl)-amino-4-oxopyrimidine (R05048, EC 3.5.4.16). Catalysed by GTP cyclohydrolase IA: CXIVA_24410.
4) 2,5-Diamino-6-(5'-triphosphoryl-3',4'-trihydroxy-2'-oxopentyl)-amino-4-oxopyrimidine <=> 7,8-Dihydroneopterin 3'-triphosphate. 7,8-Dihydroneopterin 3'-triphosphate + H2O <=> 2,5-Diamino-6-(5'-triphosphoryl-3',4'-trihydroxy-2'-oxopentyl)-amino-4-oxopyrimidine (R04639, EC 3.5.4.16). Catalysed by GTP cyclohydrolase IA: CXIVA_24410.
5) 7,8-Dihydroneopterin 3'-triphosphate <=> 6-Carboxy-5,6,7,8-tetrahydropterin. 7,8-Dihydroneopterin 3'-triphosphate + H2O <=> 6-Carboxy-5,6,7,8-tetrahydropterin + Acetaldehyde + Triphosphate (R09959, EC 4.1.2.50). Catalysed by 6-pyruvoyltetrahydropterin/6-carboxytetrahydropterin synthase: CXIVA_24430.
6) 6-Carboxy-5,6,7,8-tetrahydropterin <=> 7-Carboxy-7-carbaguanine. 6-Carboxy-5,6,7,8-tetrahydropterin <=> 7-Carboxy-7-carbaguanine + Ammonia (R10002, EC 4.3.99.3). Catalysed by 7-carboxy-7-deazaguanine synthase: CXIVA_24420.
7) 7-Carboxy-7-carbaguanine <=> 7-Cyano-7-carbaguanine. 2 ATP + Ammonia + 7-Carboxy-7-carbaguanine <=> 2 AMP + 2 Diphosphate + 7-Cyano-7-carbaguanine (R09978, EC 6.3.4.20). Catalysed by 7-cyano-7-deazaguanine synthase: CXIVA_24400.
8) 7-Cyano-7-carbaguanine <=> 7-Aminomethyl-7-carbaguanine. 7-Aminomethyl-7-carbaguanine + 2 NADP+ <=> 7-Cyano-7-carbaguanine + 2 NADPH + 2 H+ (R07605, EC 1.7.1.13). Catalysed by 7-cyano-7-deazaguanine reductase: CXIVA_24390.

Citrate cycle, first carbon oxidation, oxaloacetate => 2-oxoglutarate (module M00010, complete in this genome)
1) Oxaloacetate + Acetyl-CoA <=> Citrate. Citrate + CoA <=> Acetyl-CoA + H2O + Oxaloacetate (R00351, EC 2.3.3.1, 2.3.3.3, 2.3.3.5). Catalysed by citrate synthase: GltA (CXIVA_05070), GltA (CXIVA_17350); citrate (Re)-synthase: CXIVA_23650.
2) Citrate <=> Isocitrate. Citrate <=> cis-Aconitate + H2O (R01325, EC 4.2.1.3). Catalysed by aconitate hydratase: AcnA (CXIVA_08510). Then: Isocitrate <=> cis-Aconitate + H2O (R01900, EC 4.2.1.3). Catalysed by aconitate hydratase: AcnA. Alternatively: Citrate <=> Isocitrate (R01324, EC 4.2.1.3). Catalysed by aconitate hydratase: AcnA.
3) Isocitrate <=> 2-Oxoglutarate. Isocitrate + NADP+ <=> Oxalosuccinate + NADPH + H+ (R01899, EC 1.1.1.42). Catalysed by isocitrate dehydrogenase: Icd (CXIVA_23630). Then: Oxalosuccinate <=> 2-Oxoglutarate + CO2 (R00268, EC 1.1.1.42). Catalysed by isocitrate dehydrogenase: Icd. Alternatively: Isocitrate + NADP+ <=> 2-Oxoglutarate + CO2 + NADPH + H+ (R00267, EC 1.1.1.42). Catalysed by isocitrate dehydrogenase: Icd.

UDP-MurNAc biosynthesis, Fru-6P => UDP-MurNAc (module M00995, complete in this genome)
1) D-Fructose 6-phosphate <=> D-Glucosamine 6-phosphate. L-Glutamine + D-Fructose 6-phosphate <=> L-Glutamate + D-Glucosamine 6-phosphate (R00768, EC 2.6.1.16). Catalysed by glutamine---fructose-6-phosphate transaminase (isomerizing): CXIVA_08830.
2) D-Glucosamine 6-phosphate <=> alpha-D-Glucosamine 1-phosphate. alpha-D-Glucosamine 1-phosphate <=> D-Glucosamine 6-phosphate (R02060, EC 5.4.2.10). Catalysed by phosphoglucosamine mutase: CpsG (CXIVA_02100).
3) alpha-D-Glucosamine 1-phosphate <=> N-Acetyl-alpha-D-glucosamine 1-phosphate. Acetyl-CoA + alpha-D-Glucosamine 1-phosphate <=> CoA + N-Acetyl-alpha-D-glucosamine 1-phosphate (R05332, EC 2.3.1.157). Catalysed by bifunctional UDP-N-acetylglucosamine pyrophosphorylase / glucosamine-1-phosphate N-acetyltransferase: WbbJ (CXIVA_24110).
4) N-Acetyl-alpha-D-glucosamine 1-phosphate <=> UDP-N-acetyl-alpha-D-glucosamine. UTP + N-Acetyl-alpha-D-glucosamine 1-phosphate <=> Diphosphate + UDP-N-acetyl-alpha-D-glucosamine (R00416, EC 2.7.7.23). Catalysed by bifunctional UDP-N-acetylglucosamine pyrophosphorylase / glucosamine-1-phosphate N-acetyltransferase: WbbJ.
5) UDP-N-acetyl-alpha-D-glucosamine <=> UDP-N-acetyl-3-(1-carboxyvinyl)-D-glucosamine. Phosphoenolpyruvate + UDP-N-acetyl-alpha-D-glucosamine <=> UDP-N-acetyl-3-(1-carboxyvinyl)-D-glucosamine + Orthophosphate (R00660, EC 2.5.1.7). Catalysed by UDP-N-acetylglucosamine 1-carboxyvinyltransferase: CXIVA_11720.
6) UDP-N-acetyl-3-(1-carboxyvinyl)-D-glucosamine <=> UDP-N-acetylmuramate. UDP-N-acetylmuramate + NAD+ <=> UDP-N-acetyl-3-(1-carboxyvinyl)-D-glucosamine + NADH + H+ (R03191, EC 1.3.1.98). Catalysed by UDP-N-acetylmuramate dehydrogenase: CXIVA_13200. Alternatively: UDP-N-acetylmuramate + NADP+ <=> UDP-N-acetyl-3-(1-carboxyvinyl)-D-glucosamine + NADPH + H+ (R03192, EC 1.3.1.98). Catalysed by UDP-N-acetylmuramate dehydrogenase: CXIVA_13200.

Tryptophan biosynthesis, chorismate => tryptophan (module M00023, complete in this genome)
1) Chorismate <=> Anthranilate. Chorismate + Ammonia <=> Anthranilate + Pyruvate + H2O (R00985, EC 4.1.3.27). Catalysed by anthranilate synthase component I: TrpE (CXIVA_22020); anthranilate synthase component II: CXIVA_22030. Alternatively: Chorismate + L-Glutamine <=> Anthranilate + Pyruvate + L-Glutamate (R00986, EC 4.1.3.27). Catalysed by anthranilate synthase component I: TrpE; anthranilate synthase component II: CXIVA_22030.
2) Anthranilate <=> N-(5-Phospho-D-ribosyl)anthranilate. N-(5-Phospho-D-ribosyl)anthranilate + Diphosphate <=> Anthranilate + 5-Phospho-alpha-D-ribose 1-diphosphate (R01073, EC 2.4.2.18). Catalysed by anthranilate phosphoribosyltransferase: TrpD (CXIVA_06820).
3) N-(5-Phospho-D-ribosyl)anthranilate <=> 1-(2-Carboxyphenylamino)-1-deoxy-D-ribulose 5-phosphate (R03509, EC 5.3.1.24). Catalysed by phosphoribosylanthranilate isomerase: CXIVA_22050.
4) 1-(2-Carboxyphenylamino)-1-deoxy-D-ribulose 5-phosphate <=> Indoleglycerol phosphate. 1-(2-Carboxyphenylamino)-1-deoxy-D-ribulose 5-phosphate <=> Indoleglycerol phosphate + CO2 + H2O (R03508, EC 4.1.1.48). Catalysed by indole-3-glycerol phosphate synthase: CXIVA_22040.
5) Indoleglycerol phosphate <=> L-Tryptophan. L-Serine + Indoleglycerol phosphate <=> L-Tryptophan + D-Glyceraldehyde 3-phosphate + H2O (R02722, EC 4.2.1.20). Catalysed by tryptophan synthase alpha chain: CXIVA_22060; tryptophan synthase beta chain: CXIVA_22050.

De novo pyrimidine biosynthesis, glutamine (+ PRPP) => UMP (module M00051, complete in this genome)
1) L-Glutamine <=> Carbamoyl phosphate. 2 ATP + L-Glutamine + HCO3- + H2O <=> 2 ADP + Orthophosphate + L-Glutamate + Carbamoyl phosphate (R00575, EC 6.3.5.5). Catalysed by carbamoyl-phosphate synthase large subunit: CarB (CXIVA_16780); carbamoyl-phosphate synthase small subunit: CXIVA_16770.
2) Carbamoyl phosphate <=> N-Carbamoyl-L-aspartate. Carbamoyl phosphate + L-Aspartate <=> Orthophosphate + N-Carbamoyl-L-aspartate (R01397, EC 2.1.3.2). Catalysed by aspartate carbamoyltransferase catalytic subunit: CXIVA_25990; aspartate carbamoyltransferase regulatory subunit: CXIVA_26000.
3) N-Carbamoyl-L-aspartate <=> (S)-Dihydroorotate. (S)-Dihydroorotate + H2O <=> N-Carbamoyl-L-aspartate (R01993, EC 3.5.2.3). Catalysed by dihydroorotase: PyrC_(BS) (CXIVA_05210).
4) (S)-Dihydroorotate <=> Orotate. (S)-Dihydroorotate + NAD+ <=> Orotate + H+ + NADH (R01869, EC 1.3.1.14). Catalysed by dihydroorotate dehydrogenase electron transfer subunit: CXIVA_05190, CXIVA_14360; dihydroorotate dehydrogenase (NAD+) catalytic subunit: PyrD (CXIVA_05180), PyrD (CXIVA_14370).
5) Orotate + 5-Phospho-alpha-D-ribose 1-diphosphate <=> Orotidine 5'-phosphate. Orotidine 5'-phosphate + Diphosphate <=> Orotate + 5-Phospho-alpha-D-ribose 1-diphosphate (R01870, EC 2.4.2.10). Catalysed by orotate phosphoribosyltransferase: CXIVA_05170.
6) Orotidine 5'-phosphate <=> UMP. Orotidine 5'-phosphate <=> UMP + CO2 (R00965, EC 4.1.1.23). Catalysed by orotidine-5'-phosphate decarboxylase: CXIVA_05200.

Threonine biosynthesis, aspartate => homoserine => threonine (module M00018, complete in this genome)
1) L-Aspartate <=> 4-Phospho-L-aspartate. Reaction R00480 (CXIVA_20330), as in step 1 of module M00527.
2) 4-Phospho-L-aspartate <=> L-Aspartate 4-semialdehyde. Reaction R02291 (CXIVA_24130), as in step 2 of module M00527.
3) L-Aspartate 4-semialdehyde <=> L-Homoserine. L-Homoserine + NAD+ <=> L-Aspartate 4-semialdehyde + NADH + H+ (R01773, EC 1.1.1.3). Catalysed by homoserine dehydrogenase: ThrA (CXIVA_02060), CXIVA_09500. Alternatively: L-Homoserine + NADP+ <=> L-Aspartate 4-semialdehyde + NADPH + H+ (R01775, EC 1.1.1.3). Catalysed by homoserine dehydrogenase: ThrA, CXIVA_09500.
4) L-Homoserine <=> O-Phospho-L-homoserine. ATP + L-Homoserine <=> ADP + O-Phospho-L-homoserine (R01771, EC 2.7.1.39). Catalysed by phosphoserine / homoserine phosphotransferase: SerB (CXIVA_06200).
5) O-Phospho-L-homoserine <=> L-Threonine. O-Phospho-L-homoserine + H2O <=> L-Threonine + Orthophosphate (R01466, EC 4.2.3.1). Catalysed by threonine synthase: CXIVA_24060.

Flavone degradation, luteolin/apigenin => DHCA/phloretate (module M00967, complete in this genome)
1) Luteolin <=> Eriodictyol (R13069). Catalysed by flavone/flavonol reductase: CXIVA_10390, CXIVA_14850.
2) Eriodictyol <=> 3-Hydroxyphloretin. Eriodictyol + NADH + H+ <=> 3-Hydroxyphloretin + NAD+ (R13072). Catalysed by flavanone/flavanol-cleaving reductase: CXIVA_14860, CXIVA_19050, CXIVA_20250.
3) 3-Hydroxyphloretin <=> 3,4-Dihydroxyphenylpropanoate + Phloroglucinol. 3-Hydroxyphloretin + H2O <=> 3,4-Dihydroxyphenylpropanoate + Phloroglucinol (R13082, EC 3.7.1.4). Catalysed by phloretin hydrolase: CXIVA_00870, CXIVA_01400, CXIVA_03650, CXIVA_10480, CXIVA_16390, CXIVA_20190.
4) New starting compound: Apigenin <=> Naringenin (R13066). Catalysed by flavone/flavonol reductase: CXIVA_10390, CXIVA_14850.
5) Naringenin <=> Phloretin. Naringenin + NADH + H+ <=> Phloretin + NAD+ (R13073). Catalysed by flavanone/flavanol-cleaving reductase: CXIVA_14860, CXIVA_19050, CXIVA_20250.
6) Phloretin <=> Phloretate + Phloroglucinol. Phloretin + H2O <=> Phloretate + Phloroglucinol (R02901, EC 3.7.1.4). Catalysed by phloretin hydrolase: CXIVA_00870, CXIVA_01400, CXIVA_03650, CXIVA_10480, CXIVA_16390, CXIVA_20190.

Ornithine biosynthesis, glutamate => ornithine (module M00028, complete in this genome)
1) L-Glutamate <=> N-Acetyl-L-glutamate. Acetyl-CoA + L-Glutamate <=> CoA + N-Acetyl-L-glutamate (R00259, EC 2.3.1.1). Catalysed by glutamate N-acetyltransferase / amino-acid N-acetyltransferase: ArgJ_(BS) (CXIVA_21510); N-acetylglutamate synthase: RimI (CXIVA_21500).
2) N-Acetyl-L-glutamate <=> N-Acetyl-L-glutamate 5-phosphate. ATP + N-Acetyl-L-glutamate <=> ADP + N-Acetyl-L-glutamate 5-phosphate (R02649, EC 2.7.2.8). Catalysed by acetylglutamate kinase: ArgB (CXIVA_21520).
3) N-Acetyl-L-glutamate 5-phosphate <=> N-Acetyl-L-glutamate 5-semialdehyde. N-Acetyl-L-glutamate 5-semialdehyde + Orthophosphate + NADP+ <=> N-Acetyl-L-glutamate 5-phosphate + NADPH + H+ (R03443, EC 1.2.1.38). Catalysed by N-acetyl-gamma-glutamyl-phosphate reductase: CXIVA_19570.
4) N-Acetyl-L-glutamate 5-semialdehyde <=> N-Acetylornithine. N-Acetylornithine + 2-Oxoglutarate <=> N-Acetyl-L-glutamate 5-semialdehyde + L-Glutamate (R02283, EC 2.6.1.11). Catalysed by acetylornithine/N-succinyldiaminopimelate aminotransferase: ArgD (CXIVA_21530).
5) N-Acetylornithine <=> L-Ornithine. N-Acetylornithine + L-Glutamate <=> L-Ornithine + N-Acetyl-L-glutamate (R02282, EC 2.3.1.35). Catalysed by glutamate N-acetyltransferase / amino-acid N-acetyltransferase: ArgJ_(BS).

NAD biosynthesis, aspartate => quinolinate => NAD (module M00115, complete in this genome)
1) L-Aspartate <=> Iminoaspartate. L-Aspartate + Oxygen <=> Iminoaspartate + Hydrogen peroxide (R00481, EC 1.4.3.16). Catalysed by L-aspartate oxidase: CXIVA_12400.
2) Iminoaspartate <=> Quinolinate. Quinolinate + 2 H2O + Orthophosphate <=> Iminoaspartate + Glycerone phosphate (R04292, EC 2.5.1.72). Catalysed by quinolinate synthase: CXIVA_12390.
3) Quinolinate <=> Nicotinate D-ribonucleotide. Nicotinate D-ribonucleotide + Diphosphate + CO2 <=> Quinolinate + 5-Phospho-alpha-D-ribose 1-diphosphate (R03348, EC 2.4.2.19). Catalysed by nicotinate-nucleotide pyrophosphorylase (carboxylating): CXIVA_12410.
4) Nicotinate D-ribonucleotide <=> Deamino-NAD+. ATP + Nicotinate D-ribonucleotide <=> Diphosphate + Deamino-NAD+ (R03005, EC 2.7.7.18). Catalysed by nicotinate-nucleotide adenylyltransferase: CXIVA_22680.
5) Deamino-NAD+ <=> NAD+. ATP + Deamino-NAD+ + L-Glutamine + H2O <=> AMP + Diphosphate + NAD+ + L-Glutamate (R00257, EC 6.3.5.1). Catalysed by NAD+ synthase (glutamine-hydrolysing): CXIVA_21320.

Pantothenate biosynthesis, valine/L-aspartate => pantothenate (module M00119, complete in this genome)
1) L-Valine <=> 3-Methyl-2-oxobutanoic acid. Reaction R01214 (CXIVA_16530), as in step 5 of module M00019.
2) 3-Methyl-2-oxobutanoic acid <=> 2-Dehydropantoate. 5,10-Methylenetetrahydrofolate + 3-Methyl-2-oxobutanoic acid + H2O <=> Tetrahydrofolate + 2-Dehydropantoate (R01226, EC 2.1.2.11). Catalysed by 3-methyl-2-oxobutanoate hydroxymethyltransferase: CXIVA_22130.
3) 2-Dehydropantoate <=> (R)-Pantoate. (R)-Pantoate + NADP+ <=> 2-Dehydropantoate + NADPH + H+ (R02472, EC 1.1.1.169). Catalysed by 2-dehydropantoate 2-reductase: CXIVA_10620, CXIVA_11110.
4) New starting compound: L-Aspartate <=> beta-Alanine. L-Aspartate <=> beta-Alanine + CO2 (R00489, EC 4.1.1.11). Catalysed by aspartate 1-decarboxylase: CXIVA_22150.
5) (R)-Pantoate + beta-Alanine <=> Pantothenate. ATP + (R)-Pantoate + beta-Alanine <=> AMP + Diphosphate + Pantothenate (R02473, EC 6.3.2.1). Catalysed by pantoate--beta-alanine ligase: CXIVA_22140.

Coenzyme A biosynthesis, pantothenate => CoA (module M00120, complete in this genome)
1) Pantothenate <=> D-4'-Phosphopantothenate. ATP + Pantothenate <=> ADP + D-4'-Phosphopantothenate (R03018, EC 2.7.1.33). Catalysed by type III pantothenate kinase: CXIVA_07530.
2) D-4'-Phosphopantothenate <=> (R)-4'-Phosphopantothenoyl-L-cysteine. CTP + D-4'-Phosphopantothenate + L-Cysteine <=> CMP + Diphosphate + (R)-4'-Phosphopantothenoyl-L-cysteine (R04231, EC 6.3.2.5). Catalysed by phosphopantothenoylcysteine decarboxylase / phosphopantothenate---cysteine ligase: Dfp (CXIVA_22160).
3) (R)-4'-Phosphopantothenoyl-L-cysteine <=> Pantetheine 4'-phosphate. (R)-4'-Phosphopantothenoyl-L-cysteine <=> Pantetheine 4'-phosphate + CO2 (R03269, EC 4.1.1.36). Catalysed by phosphopantothenoylcysteine decarboxylase / phosphopantothenate---cysteine ligase: Dfp.
4) Pantetheine 4'-phosphate <=> Dephospho-CoA. ATP + Pantetheine 4'-phosphate <=> Diphosphate + Dephospho-CoA (R03035, EC 2.7.7.3). Catalysed by pantetheine-phosphate adenylyltransferase: CXIVA_22860.
5) Dephospho-CoA <=> CoA. ATP + Dephospho-CoA <=> ADP + CoA (R00130, EC 2.7.1.24). Catalysed by dephospho-CoA kinase: CXIVA_20550.

C1-unit interconversion, prokaryotes (module M00140, complete in this genome)
1) Tetrahydrofolate <=> 5,10-Methylenetetrahydrofolate. 5,10-Methylenetetrahydrofolate + Glycine + H2O <=> Tetrahydrofolate + L-Serine (R00945, EC 2.1.2.1). Catalysed by glycine hydroxymethyltransferase: GlyA (CXIVA_16750).
